KBase model GCF_000016745.1: Nitrogen metabolism
Organism: Geotalea uraniireducens Rf4
5 reactions and 11 genes.
The model file names no subsystems; reactions are grouped by the subsystem or pathway that their identifiers have in BiGG, VMH, KEGG or MetaCyc, so a group may be only a fragment of its pathway.

1. carbonate hydro-lyase (carbon-dioxide-forming), EC 4.2.1.1
   H+ + H2CO3 ⇌ H2O + CO2  (cytosol)
   Genes: GURA_RS10135 and GURA_RS18765 and GURA_RS16905

2. ammonia:ferricytochrome-c oxidoreductase, EC 1.7.2.2
   2 H2O + NH3 + 6 Cytochrome c3+ ⇌ 8 H+ + Nitrite + 6 Cytochrome c2+  (cytosol)
   Genes: GURA_RS03390 and GURA_RS20365

3. ammonium-hydroxide:NADP+ oxidoreductase, EC 1.6.6.-, 1.7.1.15, 1.7.1.4
   3 NADH + 5 H+ + Nitrite → 2 H2O + 3 NAD + NH3  (cytosol)
   Genes: GURA_RS12695 or (GURA_RS12690 and GURA_RS03130)

4. Nitrite reductase (NAD(P)H), EC 1.7.1.4
   3 NADPH + 5 H+ + Nitrite → 2 H2O + 3 NADP + NH3  (cytosol)
   Genes: GURA_RS12695 or (GURA_RS12690 and GURA_RS03130)

5. reduced ferredoxin:dinitrogen oxidoreductase (ATP-hydrolysing), EC 1.18.6.1
   16 H2O + 16 ATP + N2 + 8 Reducedferredoxin ⇌ 16 ADP + 16 Phosphate + 2 NH3 + 6 H+ + 8 Oxidizedferredoxin + H2  (cytosol)
   Genes: GURA_RS06010 or GURA_RS06015 or GURA_RS06005